SRR9220105.asm1 (Gibbons-Lab/2021_microbiome_course_data): Central Metabolism
Organism: an organism or community that the file does not name
7 reactions and 12 genes.
The model file names no subsystems; reactions are grouped by the subsystem or pathway that their identifiers have in BiGG, VMH, KEGG or MetaCyc, so a group may be only a fragment of its pathway.

- 3-Hydroxypropanal + H+ + NADH <-> 1,3-Propanediol + NAD+ in the cytosol. 1,3-propanediol dehydrogenase (EC 1.1.1.202), encoded by k141_160_36.
- FAD + Glycerol 3-phosphate <-> Dihydroxyacetone phosphate + FADH2 in the cytosol. Glycerol-3-phosphate dehydrogenase (FAD) (EC 1.1.5.3, 1.1.99.5), encoded by k141_56_96.
- Butanoyl-CoA <-> Isobutyryl-CoA in the cytosol. Isobutyryl-CoA mutase (EC 5.4.99.13), encoded by k141_420_18.
- Myo-Inositol + NAD+ -> 2-Inosose + H+ + NADH in the cytosol. Inositol 2-dehydrogenase (EC 1.1.1.18), encoded by k141_11_91.
- Acetoacetate + Succinyl-CoA <-> Acetoacetyl-CoA + Succinate in the cytosol. 3-oxoacid CoA-transferase (Succinyl-CoA: acetoacetate) (EC 2.8.3.5), encoded by k141_401_154 or k141_420_21 or (k141_401_154 and k141_401_155).
- 2 H+ [periplasm] + Menaquinone 8 [cytosol] + Succinate [cytosol] -> Fumarate [cytosol] + 2 H+ [cytosol] + Menaquinol 8 [cytosol]. Fumarate reductase / succinate dehydrogenase (irreversible) (periplasmic, membrane potential dissipating), encoded by k141_441_20.
- ATP + Phosphate + Pyruvate -> AMP + H+ + Phosphoenolpyruvate + Diphosphate in the cytosol. Pyruvate,phosphate dikinase. (EC 2.7.9.1), encoded by k141_279_81 or k141_301_5 or k141_399_168 or k141_401_14.